One subsystem of AGORA2 Helicobacter pylori Hp H 3, a genome-scale metabolic model of Helicobacter pylori Hp H 3, version 2.01: 20 reactions and 19 genes.
Reactions are grouped by the subsystem they have in other AGORA2 strains.

reaction | equation | compartment | EC | gene rule | PMID
alcohol dehydrogenase (ethanol) | Ethanol + NAD+ <-> Acetaldehyde + H+ + NADH | cytoplasm | 1.1.1.1, 1.1.1.71 | DV53_RS09675 or DV53_RS05010 or DV53_RS05010 or DV53_RS09675 | -
Enolase | D-Glycerate 2-phosphate <-> H2O + Phosphoenolpyruvate | cytoplasm | 4.2.1.11 | 992059.3.250_3.peg | -
Fructose-Bisphosphate Aldolase | D-Fructose 1,6-bisphosphate <-> Dihydroxyacetone phosphate + Glyceraldehyde 3-phosphate | cytoplasm | 4.1.2.13 | 992059.3.271_5.peg | -
Triose-Phosphate Isomerase | Dihydroxyacetone phosphate <-> Glyceraldehyde 3-phosphate | cytoplasm | 5.3.1.1 | 992059.3.287_45.peg | -
Glyceraldehyde-3-Phosphate Dehydrogenase | Glyceraldehyde 3-phosphate + NAD+ + phosphate <-> 3-Phospho-D-glyceroyl phosphate + H+ + NADH | cytoplasm | 1.2.1.12, 1.2.1.59 | 992059.3.1149_11.peg or 992059.3.1479_11.peg | -
Diphosphoglyceromutase | 3-Phospho-D-glyceroyl phosphate <-> 2,3-bisphosphonato-D-glycerate(5-) + H+ | cytoplasm | 5.4.2.4 | DV53_RS09155 | -
Phosphoglycerate Kinase | 3-Phospho-D-glycerate + ATP <-> 3-Phospho-D-glyceroyl phosphate + ADP | cytoplasm | 2.7.2.3 | 992059.3.1478_30.peg | -
Fructose-Bisphosphatase | D-Fructose 1,6-bisphosphate + H2O -> D-Fructose 6-phosphate + phosphate | cytoplasm | 3.1.3.11 | 992059.3.1503_8.peg | -
beta-D-Glucose 6-phosphate ketol-isomerase | beta-D-glucose 6-phosphate <-> D-Fructose 6-phosphate | cytoplasm | 5.3.1.9 | DV53_RS08585 or WP_000957564.1 | -
Glucose-6-Phosphate Isomerase | D-Glucose 6-phosphate <-> D-Fructose 6-phosphate | cytoplasm | 5.3.1.9 | 992059.3.1292_27.peg | -
Hexokinase (D-Glucose:ATP) | ATP + D-glucose -> ADP + D-Glucose 6-phosphate + H+ | cytoplasm | 2.7.1.1, 2.7.1.2 | WP_001126915.1 or DV53_RS05015 | -
alpha-D-Glucose 6-phosphate ketol-isomerase | D-Glucose 6-phosphate <-> beta-D-glucose 6-phosphate | cytoplasm | 5.3.1.9 | WP_000957564.1 or DV53_RS08585 | -
Phosphoglucomutase | D-Glucose 1-phosphate <-> D-Glucose 6-phosphate | cytoplasm | 5.4.2.2, 5.4.2.5, 5.4.2.8 | DV53_RS09155 | -
ATPD-glucose 6-phosphotransferase | ATP + beta D-glucose -> ADP + beta-D-glucose 6-phosphate + H+ | cytoplasm | 2.7.1.1 | DV53_RS05015 or WP_001126915.1 | -
Phosphofructokinase | ATP + D-Tagatose 6-phosphate -> ADP + H+ + D-Tagatose 1,6-biphosphate | cytoplasm | 2.7.1.11 | WP_000150062.1 | -
Phosphoglycerate Mutase | D-Glycerate 2-phosphate <-> 3-Phospho-D-glycerate | cytoplasm | 5.4.2.1, 5.4.2.11, 5.4.2.12 | 992059.3.1202_34.peg | -
phosphoenolpyruvate synthase | ATP + H2O + Pyruvate -> AMP + 2 H+ + Phosphoenolpyruvate + phosphate | cytoplasm | 2.7.9.2 | DV53_RS03515 or WP_001269170.1 | -
pyruvate dehydrogenase (lipoamide) | H+ + lipoamide + Pyruvate -> S-Acetyldihydrolipoamide + CO2 | cytoplasm | 1.2.4.1 | - | -
pyruvate dehydrogenase (dihydrolipoamide) reversible | S-Acetyldihydrolipoamide + CoA <-> Acetyl-CoA + dihydrolipoamide | cytoplasm | 2.3.1.12 | - | -
pyruvate dehydrogenase (dihydrolipoamide dehydrogenase) | dihydrolipoamide + NAD+ -> H+ + lipoamide + NADH | cytoplasm | 1.8.1.4 | - | -

Subsystem: Glycolysis/gluconeogenesis